One subsystem of Path2Models BMID000000141657, a genome-scale metabolic model of Clostridium botulinum (strain Alaska E43 / Type E3): 84 reactions and 90 genes.
The model assigns no subsystems; reactions are grouped by the KEGG pathway of their KEGG reaction, so a group may be only a fragment of its pathway. Arrows are two-way because the pipeline did not curate directions.

1. ATP:UMP phosphotransferase, EC 2.7.4.14, 2.7.4.22, 2.7.4.25, 2.7.4.4
   UDP + ADP ⇌ ATP + UMP(2-)  (intracellular)
   Genes: CLH_1211 or CLH_1768 or MetaCyc_GHKO_1207_MONOMER or MetaCyc_GHKO_1761_MONOMER

2. UMP:diphosphate phospho-alpha-D-ribosyltransferase, EC 2.4.2.9
   uracil + 5-phosphoribosyl diphosphate ⇌ diphosphate(3-) + UMP(2-)  (intracellular)
   Genes: CLH_0479 or CLH_2196 or MetaCyc_GHKO_476_MONOMER or MetaCyc_GHKO_2188_MONOMER

3. Orotidine-5'-phosphate:diphosphate phospho-alpha-D-ribosyl-transferase, EC 2.4.2.10
   orotate + 5-phosphoribosyl diphosphate ⇌ diphosphate(3-) + orotidine 5'-phosphate(3-)  (intracellular)
   Genes: CLH_2341 or MetaCyc_GHKO_2333_MONOMER

4. orotidine-5'-phosphate carboxy-lyase (UMP-forming), EC 4.1.1.23
   H(+) + orotidine 5'-phosphate(3-) ⇌ CO(2) + UMP(2-)  (intracellular)
   Genes: CLH_2344 or MetaCyc_GHKO_2336_MONOMER

5. N-Carbamoyl-beta-alanine amidohydrolase, EC 3.5.1.6
   2 H(+) + H2O + N-carbamoyl-beta-alaninate ⇌ CO(2) + beta-alanine zwitterion + NH4(+)  (intracellular)

6. CTP aminohydrolase, EC 3.5.4.13
   H(+) + H2O + CTP(3-) ⇌ UTP (3-) + NH4(+)  (intracellular)
   Genes: CLH_2400

7. UTP:ammonia ligase (ADP-forming), EC 6.3.4.2
   2 H(+) + CTP(3-) + ADP + phosphate ⇌ UTP (3-) + NH4(+) + ATP  (intracellular)
   Genes: CLH_0468

8. Cytidine aminohydrolase, EC 3.5.4.5
   H(+) + H2O + cytidine ⇌ NH4(+) + uridine  (intracellular)
   Genes: CLH_2722 or MetaCyc_GHKO_592_MONOMER or MetaCyc_GHKO_2713_MONOMER

9. dCTP aminohydrolase, EC 3.5.4.13, 3.5.4.14
   H(+) + H2O + dCTP(3-) ⇌ NH4(+) + dUTP(3-)  (intracellular)
   Genes: CLH_2400 or MetaCyc_GHKO_2392_MONOMER

10. dUTP:uridine 5'-phosphotransferase, EC 2.7.1.48
   2 H(+) + dUDP + UMP(2-) ⇌ uridine + dUTP(3-)  (intracellular)
   Genes: CLH_0992 or CLH_2861

11. dUTP:cytidine 5'-phosphotransferase, EC 2.7.1.48
   2 H(+) + CMP + dUDP ⇌ cytidine + dUTP(3-)  (intracellular)
   Genes: CLH_0992 or CLH_2861

12. ATP:cytidine 5'-phosphotransferase, EC 2.7.1.-, 2.7.1.48, 2.7.1.76
   H(+) + CMP + ADP ⇌ ATP + cytidine  (intracellular)
   Genes: CLH_0992 or CLH_2861

13. UTP:cytidine 5'-phosphotransferase, EC 2.7.1.48
   2 H(+) + UDP + CMP ⇌ UTP (3-) + cytidine  (intracellular)
   Genes: CLH_0992 or CLH_2861

14. GTP:cytidine 5'-phosphotransferase, EC 2.7.1.-, 2.7.1.48
   H(+) + cytidine + GTP ⇌ H(+) + GDP(2-) + CMP  (intracellular)
   Genes: CLH_0992 or CLH_2861

15. GTP:uridine 5'-phosphotransferase, EC 2.7.1.48
   H(+) + uridine + GTP ⇌ H(+) + GDP(2-) + UMP(2-)  (intracellular)
   Genes: CLH_0992 or CLH_2861 or MetaCyc_GHKO_988_MONOMER

16. ATP:uridine 5'-phosphotransferase, EC 2.7.1.48
   H(+) + ADP + UMP(2-) ⇌ uridine + ATP  (intracellular)
   Genes: CLH_0992 or CLH_2861 or MetaCyc_GHKO_988_MONOMER

17. UTP:uridine 5'-phosphotransferase, EC 2.7.1.48
   2 H(+) + UDP + UMP(2-) ⇌ UTP (3-) + uridine  (intracellular)
   Genes: CLH_0992 or CLH_2861

18. ITP:uridine 5'-phosphotransferase, EC 2.7.1.48
   2 H(+) + UMP(2-) + IDP ⇌ uridine + ITP(3-)  (intracellular)
   Genes: CLH_0992 or CLH_2861

19. ITP:cytidine 5'-phosphotransferase, EC 2.7.1.48
   2 H(+) + CMP + IDP ⇌ cytidine + ITP(3-)  (intracellular)
   Genes: CLH_0992 or CLH_2861

20. dATP:cytidine 5'-phosphotransferase, EC 2.7.1.48
   H(+) + CMP + dADP ⇌ dATP + cytidine  (intracellular)
   Genes: CLH_0992 or CLH_2861

21. dGTP:cytidine 5'-phosphotransferase, EC 2.7.1.48
   2 H(+) + CMP + dGDP ⇌ cytidine + dGTP(3-)  (intracellular)
   Genes: CLH_0992 or CLH_2861

22. dTTP:cytidine 5'-phosphotransferase, EC 2.7.1.48
   2 H(+) + dTDP + CMP ⇌ cytidine + dTTP(3-)  (intracellular)
   Genes: CLH_0992 or CLH_2861

23. dCTP:cytidine 5'-phosphotransferase, EC 2.7.1.48
   2 H(+) + CMP + dCDP ⇌ cytidine + dCTP(3-)  (intracellular)
   Genes: CLH_0992 or CLH_2861

24. Cytidine-5'-monophosphate phosphohydrolase, EC 3.1.3.1, 3.1.3.2, 3.1.3.5
   H2O + CMP ⇌ cytidine + phosphate  (intracellular)
   Genes: CLH_2744

25. Cytidine:orthophosphate alpha-D-ribosyltransferase, EC 2.4.2.2
   cytidine + phosphate ⇌ alpha-D-ribose 1-phosphate(2-) + cytosine  (intracellular)
   Genes: CLH_0703

26. Cytidine ribohydrolase, EC 3.2.2.1, 3.2.2.3, 3.2.2.8
   H2O + cytidine ⇌ beta-D-ribose + cytosine  (intracellular)
   Genes: CLH_0703

27. Cytosine aminohydrolase, EC 3.5.4.1
   H(+) + H2O + cytosine ⇌ NH4(+) + uracil  (intracellular)

28. dCMP aminohydrolase, EC 3.5.4.12, 3.5.4.14
   H(+) + H2O + dCMP(2-) ⇌ NH4(+) + dUMP  (intracellular)
   Genes: CLH_0480 or MetaCyc_GHKO_477_MONOMER or MetaCyc_GHKO_592_MONOMER

29. dUTP nucleotidohydrolase, EC 3.6.1.19, 3.6.1.23
   H2O + dUTP(3-) ⇌ H(+) + diphosphate(3-) + dUMP  (intracellular)
   Genes: CLH_0729 or CLH_0404 or MetaCyc_GHKO_724_MONOMER

30. ATP:dUMP phosphotransferase, EC 2.7.4.14, 2.7.4.22, 2.7.4.25, 2.7.4.4, 2.7.4.9, 2.7.4.-
   dUDP + ADP ⇌ dUMP + ATP  (intracellular)
   Genes: CLH_0196

31. ATP:deoxyuridine 5'-phosphotransferase, EC 2.7.1.21, 2.7.1.76
   H(+) + dUMP + ADP ⇌ ATP + 2'-deoxyuridine  (intracellular)
   Genes: CLH_0472 or MetaCyc_GHKO_469_MONOMER

32. Deoxycytidine aminohydrolase, EC 3.5.4.14, 3.5.4.5
   H(+) + H2O + 2'-deoxycytidine ⇌ NH4(+) + 2'-deoxyuridine  (intracellular)
   Genes: CLH_2722

33. deoxyuridine:orthophosphate 2-deoxy-D-ribosyltransferase, EC 2.4.2.1, 2.4.2.2, 2.4.2.23, 2.4.2.4
   2'-deoxyuridine + phosphate ⇌ uracil + 2-deoxy-alpha-D-ribose 1-phosphate(2-)  (intracellular)
   Genes: CLH_1498 or CLH_1894 or CLH_2721 or MetaCyc_GHKO_698_MONOMER

34. thymidine:phosphate deoxy-alpha-D-ribosyltransferase, EC 2.4.2.2, 2.4.2.4
   thymidine + phosphate ⇌ thymine + 2-deoxy-alpha-D-ribose 1-phosphate(2-)  (intracellular)
   Genes: MetaCyc_GHKO_698_MONOMER

35. 5,6-Dihydrothymine:NADP+ oxidoreductase, EC 1.3.1.2
   H(+) + thymine + NADPH ⇌ NADP(+) + 5,6-dihydrothymine  (intracellular)
   Genes: MetaCyc_GHKO_2052_MONOMER

36. 5,6-Dihydrothymine amidohydrolase, EC 3.5.2.2
   H2O + 5,6-dihydrothymine ⇌ H(+) + 3-ureido-isobutyrate  (intracellular)
   Genes: CLH_0593 or MetaCyc_GHKO_589_MONOMER

37. 5,6-Dihydrothymine:NAD+ oxidoreductase, EC 1.3.1.1
   H(+) + NADH(2-) + thymine ⇌ 5,6-dihydrothymine + NAD(+)  (intracellular)
   Genes: MetaCyc_GHKO_2052_MONOMER

38. (S)-dihydroorotate:NAD+ oxidoreductase, EC 1.3.1.14, 1.3.3.2, 1.3.99.11
   H(+) + NADH(2-) + orotate ⇌ (S)-dihydroorotate + NAD(+)  (intracellular)
   Genes: CLH_2342 or MetaCyc_GHKO_586_MONOMER or MetaCyc_GHKO_2335_MONOMER

39. (S)-dihydroorotate amidohydrolase, EC 3.5.2.3
   H2O + (S)-dihydroorotate ⇌ H(+) + N-carbamoyl-L-aspartate(2-)  (intracellular)
   Genes: CLH_2345 or MetaCyc_GHKO_2337_MONOMER

40. carbamoyl-phosphate:L-aspartate carbamoyltransferase, EC 2.1.3.2
   H(+) + N-carbamoyl-L-aspartate(2-) + phosphate ⇌ carbamoyl phosphate(2-) + L-aspartate(1-)  (intracellular)
   Genes: CLH_2346 or CLH_2347 or MetaCyc_GHKO_580_MONOMER or MetaCyc_GHKO_2338_MONOMER or MetaCyc_GHKO_2339_MONOMER

41. hydrogen-carbonate:L-glutamine amido-ligase (ADP-forming, carbamate-phosphorylating), EC 6.3.5.5
   H2O + 2 ATP + L-glutamine zwitterion + bicarbonate ⇌ 2 H(+) + carbamoyl phosphate(2-) + 2 ADP + L-glutamate + phosphate  (intracellular)
   Genes: CLH_0054 or CLH_0055 or CLH_0790 or MetaCyc_GHKO_53_MONOMER or MetaCyc_GHKO_54_MONOMER

42. UTP:L-glutamine amido-ligase (ADP-forming), EC 6.3.4.2
   2 H(+) + CTP(3-) + ADP + L-glutamate + phosphate ⇌ UTP (3-) + H2O + ATP + L-glutamine zwitterion  (intracellular)
   Genes: CLH_0468 or MetaCyc_GHKO_465_MONOMER

43. UTP:RNA uridylyltransferase, EC 2.7.7.48, 2.7.7.52, 2.7.7.6
   diphosphate(3-) + A 3'-phosphopolynucleotide ⇌ UTP (3-) + A 3'-phosphopolynucleotide  (intracellular)
   Genes: CLH_0230 or CLH_0231 or CLH_0266 or CLH_1163

44. polyribonucleotide:phosphate uridylyltransferase, EC 2.7.7.8
   UDP + A 3'-phosphopolynucleotide ⇌ A 3'-phosphopolynucleotide + phosphate  (intracellular)
   Genes: CLH_1230

45. CTP:RNA cytidylyltransferase (DNA-directed), EC 2.7.7.48, 2.7.7.6
   A 3'-phosphopolynucleotide + CTP(3-) ⇌ diphosphate(3-) + A 3'-phosphopolynucleotide  (intracellular)
   Genes: CLH_0230 or CLH_0231 or CLH_0266 or CLH_1163

46. polyribonucleotide:phosphate cytidylyltransferase, EC 2.7.7.8
   CDP + A 3'-phosphopolynucleotide ⇌ A 3'-phosphopolynucleotide + phosphate  (intracellular)
   Genes: CLH_1230

47. Deoxycytidine triphosphate:DNA deoxynucleotidyltransferase (DNA-directed), EC 2.7.7.7
   diphosphate(3-) + DNA ⇌ dCTP(3-) + DNA  (intracellular)
   Genes: CLH_0002 or CLH_0198 or CLH_0849 or CLH_1219 or CLH_1583 or CLH_2336 or CLH_2397 or CLH_3088 or CLH_3226

48. dCTP:uridine 5'-phosphotransferase, EC 2.7.1.48
   2 H(+) + dCDP + UMP(2-) ⇌ uridine + dCTP(3-)  (intracellular)
   Genes: CLH_0992 or CLH_2861

49. 2'-Deoxyuridine 5'-triphosphate:oxydized-thioredoxin 2'-oxidoreductase, EC 1.17.4.2
   thioredoxin + CTP(3-) ⇌ thioredoxin disulfide + H2O + dCTP(3-)  (intracellular)
   Genes: CLH_0111

50. ATP:dCDP phosphotransferase, EC 2.7.4.6
   H(+) + ATP + dCDP ⇌ dCTP(3-) + ADP  (intracellular)
   Genes: CLH_0927 or MetaCyc_GHKO_923_MONOMER

51. 2'-Deoxyuridine 5'-diphosphate:oxidized-thioredoxin 2'-oxidoreductase, EC 1.17.4.1
   thioredoxin + UDP ⇌ thioredoxin disulfide + H2O + dUDP  (intracellular)
   Genes: CLH_0284 or CLH_0285 or MetaCyc_GHKO_282_MONOMER or MetaCyc_GHKO_283_MONOMER

52. ATP:dUDP phosphotransferase, EC 2.7.4.6
   H(+) + ATP + dUDP ⇌ dUTP(3-) + ADP  (intracellular)
   Genes: CLH_0927

53. 2'-Deoxyuridine 5'-triphosphate:oxydized-thioredoxin 2'-oxidoreductase, EC 1.17.4.2
   thioredoxin disulfide + H2O + dUTP(3-) ⇌ UTP (3-) + thioredoxin  (intracellular)
   Genes: CLH_0111

54. NADPH:oxidized-thioredoxin oxidoreductase, EC 1.6.4.5, 1.8.1.9
   H(+) + thioredoxin disulfide + NADPH ⇌ thioredoxin + NADP(+)  (intracellular)
   Genes: CLH_0206 or CLH_2301 or CLH_2952 or MetaCyc_GHKO_204_MONOMER

55. 5,6-Dihydrouracil:NADP+ oxidoreductase, EC 1.3.1.1, 1.3.1.2
   H(+) + uracil + NADPH ⇌ NADP(+) + 5,6-dihydrouracil  (intracellular)
   Genes: MetaCyc_GHKO_2052_MONOMER

56. 5,6-Dihydrouracil amidohydrolase, EC 3.5.2.2
   H2O + 5,6-dihydrouracil ⇌ H(+) + N-carbamoyl-beta-alaninate  (intracellular)
   Genes: CLH_0593 or MetaCyc_GHKO_589_MONOMER

57. 5,6-Dihydrouracil:NAD+ oxidoreductase, EC 1.3.1.1
   H(+) + NADH(2-) + uracil ⇌ 5,6-dihydrouracil + NAD(+)  (intracellular)
   Genes: MetaCyc_GHKO_2052_MONOMER

58. 2'-Deoxycytidine diphosphate:oxidized-thioredoxin 2'-oxidoreductase, EC 1.17.4.1
   thioredoxin + CDP ⇌ thioredoxin disulfide + H2O + dCDP  (intracellular)
   Genes: CLH_0284 or CLH_0285

59. ATP:dCMP phosphotransferase, EC 2.7.4.14, 2.7.4.25, 2.7.4.-
   dCDP + ADP ⇌ dCMP(2-) + ATP  (intracellular)
   Genes: CLH_1768 or MetaCyc_GHKO_1761_MONOMER

60. 2'-Deoxycytidine 5'-monophosphate phosphohydrolase, EC 3.1.3.-, 3.1.3.5
   H2O + dCMP(2-) ⇌ 2'-deoxycytidine + phosphate  (intracellular)
   Genes: CLH_2744

61. dCDP nucleotidohydrolase, EC 3.6.1.12, 3.6.1.15, 3.6.1.19, 3.6.1.6, 3.6.1.9
   H2O + dCDP ⇌ H(+) + dCMP(2-) + phosphate  (intracellular)
   Genes: CLH_1768

62. ATP:UDP phosphotransferase, EC 2.7.4.6
   H(+) + UDP + ATP ⇌ UTP (3-) + ADP  (intracellular)
   Genes: CLH_0927 or MetaCyc_GHKO_923_MONOMER

63. Uridine triphosphate pyrophosphohydrolase, EC 3.1.3.31, 3.1.4.1, 3.6.1.19, 3.6.1.23, 3.6.1.8, 3.6.1.9
   H(+) + diphosphate(3-) + UMP(2-) ⇌ UTP (3-) + H2O  (intracellular)
   Genes: CLH_0404

64. UTP phosphohydrolase, EC 3.1.3.31, 3.1.3.8, 3.6.1.15, 3.6.1.28, 3.6.1.3, 3.6.1.39, 3.6.1.5, 3.6.1.6, 3.6.1.9, 3.6.3.44, 3.6.4.1, 3.6.4.12, 3.6.4.13, 3.6.4.2, 3.6.4.8, 3.6.4.9
   H(+) + H(+) + UDP + phosphate ⇌ UTP (3-) + H2O  (intracellular)

65. dATP:uridine 5'-phosphotransferase, EC 2.7.1.48
   H(+) + dADP + UMP(2-) ⇌ dATP + uridine  (intracellular)
   Genes: CLH_0992 or CLH_2861

66. dGTP:uridine 5'-phosphotransferase, EC 2.7.1.48
   2 H(+) + dGDP + UMP(2-) ⇌ uridine + dGTP(3-)  (intracellular)
   Genes: CLH_0992 or CLH_2861

67. dTTP:uridine 5'-phosphotransferase, EC 2.7.1.48
   2 H(+) + dTDP + UMP(2-) ⇌ uridine + dTTP(3-)  (intracellular)
   Genes: CLH_0992 or CLH_2861

68. deoxythymidine triphosphate:DNA deoxynucleotidyltransferase (DNA-directed), EC 2.7.7.7
   diphosphate(3-) + DNA ⇌ dTTP(3-) + DNA  (intracellular)
   Genes: CLH_0002 or CLH_0198 or CLH_0849 or CLH_1219 or CLH_1583 or CLH_2336 or CLH_2397 or CLH_3088 or CLH_3226

69. ATP:dTDP phosphotransferase, EC 2.7.4.6
   H(+) + dTDP + ATP ⇌ dTTP(3-) + ADP  (intracellular)
   Genes: CLH_0927 or MetaCyc_GHKO_923_MONOMER

70. Uridine 5'-monophosphate phosphohydrolase, EC 3.1.3.1, 3.1.3.2, 3.1.3.25, 3.1.3.31, 3.1.3.5, 3.1.4.16
   H2O + UMP(2-) ⇌ uridine + phosphate  (intracellular)
   Genes: CLH_2744

71. Uridine:phosphate alpha-D-ribosyltransferase, EC 2.4.2.2, 2.4.2.3
   uridine + phosphate ⇌ uracil + alpha-D-ribose 1-phosphate(2-)  (intracellular)
   Genes: CLH_1493 or CLH_3244 or MetaCyc_GHKO_3234_MONOMER or MetaCyc_GHKO_698_MONOMER or MetaCyc_GHKO_1488_MONOMER

72. (S)-dihydroorotate:fumarate oxidoreductase, EC 1.3.98.1
   orotate + succinate(2-) ⇌ (S)-dihydroorotate + fumarate(2-)  (intracellular)
   Genes: CLH_2342 or MetaCyc_GHKO_586_MONOMER or MetaCyc_GHKO_2334_MONOMER

73. (S)-dihydroorotate:quinone oxidoreductase, EC 1.3.5.2
   orotate + a quinol ⇌ a quinone + (S)-dihydroorotate  (intracellular)
   Genes: CLH_2342

74. 5,10-Methylenetetrahydrofolate:dUMP C-methyltransferase, EC 2.1.1.45
   (6R)-5,10-methylenetetrahydrofolate + dUMP ⇌ dTMP + dihydrofolate(2-)  (intracellular)
   Genes: CLH_3227 or MetaCyc_GHKO_3215_MONOMER

75. ATP:dTMP phosphotransferase, EC 2.7.4.12, 2.7.4.9
   dTDP + ADP ⇌ dTMP + ATP  (intracellular)
   Genes: CLH_0196 or MetaCyc_GHKO_194_MONOMER

76. Thymidylate 5'-phosphohydrolase, EC 3.1.3.35, 3.1.3.5
   H2O + dTMP ⇌ thymidine + phosphate  (intracellular)
   Genes: CLH_2744

77. ATP:thymidine 5'-phosphotransferase, EC 2.7.1.21
   H(+) + dTMP + ADP ⇌ ATP + thymidine  (intracellular)
   Genes: CLH_0472 or MetaCyc_GHKO_469_MONOMER

78. UDP phosphohydrolase, EC 3.1.3.31, 3.6.1.15, 3.6.1.22, 3.6.1.42, 3.6.1.5, 3.6.1.6, 3.6.1.9, 3.6.4.9
   UDP + H2O ⇌ H(+) + UMP(2-) + phosphate  (intracellular)

79. 2',3'-Cyclic UMP 3'-nucleotidohydrolase, EC 3.1.4.16
   H2O + 2',3'-cyclic UMP ⇌ H(+) + 3'-UMP  (intracellular)
   Genes: CLH_0076 or CLH_1664 or CLH_2745

80. 2',3'-Cyclic CMP 3'-nucleotidohydrolase, EC 3.1.4.16
   H2O + 2',3'-cyclic CMP ⇌ H(+) + 3'-CMP  (intracellular)
   Genes: CLH_0076 or CLH_1664 or CLH_2745

81. ATP:CDP phosphotransferase, EC 2.7.4.3, 2.7.4.6
   H(+) + CDP + ATP ⇌ CTP(3-) + ADP  (intracellular)
   Genes: CLH_0927 or MetaCyc_GHKO_923_MONOMER

82. CTP phosphohydrolase, EC 3.1.3.2, 3.1.3.8, 3.1.4.16, 3.1.4.37, 3.6.1.15, 3.6.1.28, 3.6.1.3, 3.6.1.5, 3.6.1.6, 3.6.1.9, 3.6.3.44, 3.6.4.1, 3.6.4.12, 3.6.4.13, 3.6.4.2, 3.6.4.8, 3.6.4.9
   H2O + CTP(3-) ⇌ H(+) + CDP + phosphate  (intracellular)

83. ATP:CMP phosphotransferase, EC 2.7.4.14, 2.7.4.25, 2.7.4.3
   CDP + ADP ⇌ ATP + CMP  (intracellular)
   Genes: CLH_1768 or MetaCyc_GHKO_1761_MONOMER

84. CDP phosphohydrolase, EC 3.1.3.2, 3.1.3.31, 3.1.4.16, 3.1.4.37, 3.6.1.15, 3.6.1.5, 3.6.1.6, 3.6.1.9, 3.6.4.9
   H2O + CDP ⇌ H(+) + CMP + phosphate  (intracellular)

Genes: CLH_0284, CLH_0285, MetaCyc_GHKO_282_MONOMER, MetaCyc_GHKO_283_MONOMER, CLH_1211, CLH_1768, MetaCyc_GHKO_1207_MONOMER, MetaCyc_GHKO_1761_MONOMER, CLH_0054, CLH_0055, CLH_0790, MetaCyc_GHKO_53_MONOMER, MetaCyc_GHKO_54_MONOMER, CLH_2346, CLH_2347, MetaCyc_GHKO_580_MONOMER, MetaCyc_GHKO_2338_MONOMER, MetaCyc_GHKO_2339_MONOMER, CLH_2345, MetaCyc_GHKO_2337_MONOMER, CLH_2342, MetaCyc_GHKO_586_MONOMER, MetaCyc_GHKO_2334_MONOMER, CLH_2341, MetaCyc_GHKO_2333_MONOMER, CLH_1230, CLH_0230, CLH_0231, CLH_0266, CLH_1163, CLH_0927, MetaCyc_GHKO_923_MONOMER, CLH_2400, CLH_0468, MetaCyc_GHKO_465_MONOMER, CLH_0479, CLH_2196, MetaCyc_GHKO_476_MONOMER, MetaCyc_GHKO_2188_MONOMER, CLH_0992, CLH_2861, MetaCyc_GHKO_988_MONOMER, CLH_2744, CLH_1493, CLH_3244, MetaCyc_GHKO_3234_MONOMER, MetaCyc_GHKO_698_MONOMER, MetaCyc_GHKO_1488_MONOMER, CLH_0593, MetaCyc_GHKO_589_MONOMER, CLH_2722, MetaCyc_GHKO_592_MONOMER, MetaCyc_GHKO_2713_MONOMER, CLH_0703, CLH_0206, CLH_2301, CLH_2952, MetaCyc_GHKO_204_MONOMER, CLH_0111, MetaCyc_GHKO_2392_MONOMER, CLH_0002, CLH_0198, CLH_0849, CLH_1219, CLH_1583, CLH_2336, CLH_2397, CLH_3088, CLH_3226, CLH_0480, MetaCyc_GHKO_477_MONOMER, CLH_0729, CLH_0404, MetaCyc_GHKO_724_MONOMER, CLH_0196, CLH_0472, MetaCyc_GHKO_469_MONOMER, CLH_1498, CLH_1894, CLH_2721, CLH_3227, MetaCyc_GHKO_3215_MONOMER, MetaCyc_GHKO_194_MONOMER, CLH_2344, MetaCyc_GHKO_2336_MONOMER, CLH_0076, CLH_1664, CLH_2745, MetaCyc_GHKO_2335_MONOMER, MetaCyc_GHKO_2052_MONOMER

Subsystem: Pyrimidine metabolism